One carbon pool by folate in an organism or community that the file does not name
Subsystem of SRR9205972.asm1 (Gibbons-Lab/2021_microbiome_course_data), a genome-scale metabolic model of an organism or community that the file does not name. It holds 3 reactions and 5 genes.
The model file names no subsystems; reactions are grouped by the subsystem or pathway that their identifiers have in BiGG, VMH, KEGG or MetaCyc, so a group may be only a fragment of its pathway.

reaction | equation | compartment | EC | gene rule | PMID
Dihydrofolate reductase (NAD+) | 7,8-Dihydrofolate + H+ + NADH -> NAD+ + 5,6,7,8-Tetrahydrofolate | cytosol | 1.5.1.3 | k141_3_89 or k141_3_90 | -
Glycine cleavage complex | S Aminomethyldihydrolipoylprotein CH6NS2X + 5,6,7,8-Tetrahydrofolate -> Dihydrolipolprotein H2S2X + 5,10-Methylenetetrahydrofolate + Ammonium | cytosol | 2.1.2.10 | k141_3_15 or k141_5_323 | -
FGFT_1 | N1-(5-Phospho-D-ribosyl)glycinamide + H2O + 5,10-Methenyltetrahydrofolate -> N2-Formyl-N1-(5-phospho-D-ribosyl)glycinamide + 2 H+ + 5,6,7,8-Tetrahydrofolate | cytosol | - | k141_18_19 | -